AGORA2 Veillonella parvula ATCC 17745: Pentose and glucuronate interconversions
Organism: Veillonella parvula ATCC 17745
16 reactions and 19 genes.

1. arabinose-5-phosphate isomerase (A5PISO), EC 5.3.1.13
   D-ribulose 5-phosphate(2-) <-> D-Arabinose 5-phosphate  (cytosol)
   Genes: HMPREF1035_RS06900

2. L-arabinitol:NADP oxidoreductase (ABTOXy), EC 1.1.1.21
   L-arabinitol + NADP+ <-> L-arabinose + H+ + NADPH  (cytosol)
   Genes: HMPREF1035_RS05220

3. 2-dehydro-3-deoxygluconokinase (DDGLK), EC 2.7.1.178, 2.7.1.45
   2-Dehydro-3-deoxy-D-gluconate + ATP -> 2-Dehydro-3-deoxy-D-gluconate 6-phosphate + ADP + H+  (cytosol)
   Genes: HMPREF1035_RS02520

4. D ribose aldose ketose isomerase (DRIBI)
   D-ribose <-> D-ribulose  (cytosol)
   Genes: HMPREF1035_RS03220

5. GDP-L-gulose-epimerase (GDPGE)
   GDP-L-gulose <-> GDP-L-galactose  (cytosol)
   Genes: HMPREF1035_RS01495

6. L-Galactono-1,4-lactone:oxygen 3-oxidoreductase (GLACOR)
   L-Galactono-1,4-lactone + O2 <-> L-ascorbate + Hydrogen peroxide + H+  (cytosol)
   Genes: WP_004694030.1

7. D-Galactono-1,4-lactone hydroxyacylhydrolase (GLHAH)
   gamma-D-Galactonolactone + H2O <-> D-Galactonate + H+  (cytosol)
   Genes: WP_004693256.1

8. glucuronate isomerase (D-glucuronate) (GUI1), EC 5.3.1.12
   D-glucuronate <-> D-Fructuronate  (cytosol)
   Genes: WP_004694205.1

9. glucuronate isomerase (D-galacturonate) (GUI2), EC 5.3.1.12
   D-Galacturonate <-> D-Tagaturonate  (cytosol)
   Genes: WP_004694205.1

10. lacaldehyde reductase (R-propane-1,2-diol forming) (LCARR), EC 1.1.1.77
   H+ + (R)-lactaldehyde + NADH <-> (R)-propane-1,2-diol + NAD+  (cytosol)
   Genes: HMPREF1035_RS04185 or WP_004694531.1

11. L-ribulose-5-phosphate 3-epimerase (RB5PE), EC 5.1.3.22, 5.-.-.-
   L-Ribulose 5-phosphate <-> L-Xylulose 5-phosphate  (cytosol)
   Genes: 686660.3.1383_38.peg

12. UDP galactose:undecaprenyl-phosphate galactose phosphotransferase (UCPGPT)
   Undecaprenyl phosphate + UDP-D-galactose(2-) <-> alpha-D-Galactosyl-diphosphoundecaprenol + UMP  (cytosol)
   Genes: HMPREF1035_RS01450 or HMPREF1035_RS00130

13. UDP-N-acetyl-D-glucosaminuronate 4-epimerase (UDPAGANTE)
   UDP-N-acetyl-D-glucosaminouronate <-> UDP-N-acetyl-D-galactosaminuronic acid  (cytosol)
   Genes: HMPREF1035_RS01495

14. UDPglucoseNAD+ oxidoreductase (UDPGDr), EC 1.1.1.22
   H2O + 2 NAD+ + UDPglucose <-> 3 H+ + 2 NADH + UDP-D-glucuronate  (cytosol)
   Genes: HMPREF1035_RS01500 or WP_004693405.1

15. UDPglucuronate 4-epimerase (UDPGE)
   UDP-D-glucuronate <-> UDPgalacturonate  (cytosol)
   Genes: mce [WP_004696488.1] or HMPREF1035_RS09335

16. xylose isomerase (XYLI1), EC 5.3.1.5
   aldehydo-D-xylose <-> D-xylulose  (cytosol)
   Genes: HMPREF1035_RS01375 or WP_004693356.1

Genes: HMPREF1035_RS06900, HMPREF1035_RS05220, HMPREF1035_RS02520, HMPREF1035_RS03220, HMPREF1035_RS01495, WP_004694030.1, WP_004693256.1, WP_004694205.1, HMPREF1035_RS04185, WP_004694531.1, 686660.3.1383_38.peg, HMPREF1035_RS01450, HMPREF1035_RS00130, HMPREF1035_RS01500, WP_004693405.1, mce, HMPREF1035_RS09335, HMPREF1035_RS01375, WP_004693356.1